Plant polysaccharide degradation in Parabacteroides merdae ATCC 43184
Subsystem of Parabacteroides merdae ATCC 43184 (cgj-tang/MAMBO_MCMC_run), a genome-scale metabolic model of Parabacteroides merdae ATCC 43184. It holds 4 reactions and 4 genes.
The model file names no subsystems; reactions are grouped by the subsystem or pathway that their identifiers have in BiGG, VMH, KEGG or MetaCyc, so a group may be only a fragment of its pathway.

1. arabinotriose arabinosidase (ARABASE3e), EC 3.2.1.55
   Arabinotriose + 2 H2O -> 3 L-arabinose  (extracellular)
   Genes: 0000000.0.peg.1923 or 0000000.0.peg.2342 or 0000000.0.peg.2826

2. Arabinogalactan degradation by beta-galactosidase, endo-arabinofuranosidase and beta-glucuronidase, extracellular/periplasmatic (ARABINOGALASEe), EC 3.2.1.23, 3.2.1.99, 3.2.1.31
   Larch arabinogalactan, gal/ara 6:1, small amount of glcur, MW ~ 116000 + 659 H2O -> 92 L-arabinose + 552 D-Galactose + 15 D-glucuronate + 15 H+  (extracellular)

3. laminaribiase (extracellular) (LMN2e), EC 3.2.1.6
   H2O + Laminaribiose -> 2 D-glucose  (extracellular)

4. a-galactosidase (stachyose) (STYSGH), EC 3.2.1.22
   H2O + Stachyose <-> D-Galactose + Raffinose  (cytosol)
   Genes: 0000000.0.peg.1894